output_orthofinder_from_LF82 (PaulineGHG/aucomana): guadinomine B biosynthesis
Organism: an organism or community that the file does not name
3 reactions and 3 genes.

reaction | equation | compartment | EC | gene rule | PMID
Carbamoyl-phosphate synthase | hydrogencarbonate + ATP -> carboxyphosphate + ADP | cytosol | - | (EC042_0034) or (EC042_0035) | -
Carbamoyl-phosphate synthase | carboxyphosphate + ammonium -> carbamate + phosphate + 2 H+ | cytosol | - | (EC042_0034) or (EC042_0035) | -
Carbamate kinase | carbamate + ATP <-> carbamoyl phosphate + ADP | cytosol | - | (EC042_0034) or (EC042_0035) or (EC042_0564) | -